AGORA2 Shigella dysenteriae 225 75: Pyruvate metabolism
Organism: Shigella dysenteriae 225 75
22 reactions and 33 genes.

- Acetaldehyde + Coenzyme A + Nicotinamide adenine dinucleotide <=> Acetyl-CoA + proton + Nicotinamide adenine dinucleotide - reduced in the cytosol. acetaldehyde dehydrogenase (acetylating) (EC 1.2.1.10), encoded by BD80_RS09090 or BD80_RS15290. MetaNetX MNXR353.
- Acetyl-CoA + Carboxybiotin-carboxyl-carrier protein => Holocarboxylase (biotin covalent bound to Lys residue of apoC) + Malonyl-CoA in the cytosol. Acetyl-CoA:carbon-dioxide ligase (ADP-forming) (EC 6.4.1.2), encoded by BD80_RS20015 and BD80_RS0125020. MetaNetX MNXR48676.
- Acetyl-CoA + hydrogenphosphate <=> Acetyl phosphate + Coenzyme A in the cytosol. phosphotransacetylase (EC 2.3.1.8), encoded by BD80_RS09850. MetaNetX MNXR4502.
- Acetate + ATP <=> Acetyl phosphate + ADP in the cytosol. acetate kinase (EC 2.7.2.1), encoded by BD80_RS09855 or BD80_RS07525. MetaNetX MNXR390.
- Acetyl phosphate + Water => Acetate + proton + hydrogenphosphate in the cytosol. acylphosphatase (2) (EC 3.6.1.7), encoded by BD80_RS10960. MetaNetX MNXR461.
- Carbon dioxide + Nicotinamide adenine dinucleotide - reduced + Succinyl-CoA => 2-Oxoglutarate + Coenzyme A + Nicotinamide adenine dinucleotide in the cytosol. 2-Oxogluterate synthase (EC 1.2.4.2, 1.8.1.4, 2.3.1.61), encoded by BD80_RS18135 or BD80_RS18130. MetaNetX MNXR595.
- D-Glyceraldehyde + proton + Nicotinamide adenine dinucleotide - reduced <=> Glycerol + Nicotinamide adenine dinucleotide in the cytosol. alcohol dehydrogenase (glycerol) (EC 1.1.1.1), encoded by BD80_RS01680 or BD80_RS00665 or BD80_RS03585 or BD80_RS15290. MetaNetX MNXR68334.
- Water + (S)-lactaldehyde + Nicotinamide adenine dinucleotide => 2 proton + L-lactate + Nicotinamide adenine dinucleotide - reduced in the cytosol. Lactaldehyde Dehydrogenase (EC 1.2.1.22), encoded by BD80_RS13880. Rhea 14280; KEGG R01446; MetaNetX MNXR101018.
- 2 Ferricytochrome c + L-lactate => 2 Ferrocytochrome C + 2 proton + Pyruvate in the cytosol. L-Lactate dehydrogenase, irreversible, encoded by BD80_RS02645.
- D-lactate + Nicotinamide adenine dinucleotide <=> proton + Nicotinamide adenine dinucleotide - reduced + Pyruvate in the cytosol. D-Lactate Dehydrogenase (EC 1.1.1.28), encoded by BD80_RS12125 or BD80_RS15805. Rhea 16372; KEGG R00704; MetaNetX MNXR101037.
- Coenzyme A + Pyruvate => Acetyl-CoA + Formate in the cytosol. pyruvate formate lyase (EC 2.3.1.54), encoded by (BD80_RS17590 or BD80_RS07530 or BD80_RS10650 or BD80_RS03935) or (BD80_RS17595 or BD80_RS10645 or BD80_RS03930). MetaNetX MNXR4175.
- Water + Pyruvate + Ubiquinone-8 => Acetate + Carbon dioxide + Ubiquinol-8 in the cytosol. pyruvate oxidase (EC 1.2.2.2), encoded by BD80_RS10475. MetaNetX MNXR55841.
- L-lactate + Ubiquinone-8 => Pyruvate + Ubiquinol-8 in the cytosol. L-Lactate dehydrogenase (ubiquinone) (EC 1.1.2.3), encoded by BD80_RS02645. MetaNetX MNXR55668.
- L-lactate + Menaquinone 8 => Menaquinol 8 + Pyruvate in the cytosol. L-Lactate dehydrogenase (menaquinone) (EC 1.1.2.3), encoded by BD80_RS02645. MetaNetX MNXR69304.
- L-malate + Nicotinamide adenine dinucleotide phosphate => Carbon dioxide + Nicotinamide adenine dinucleotide phosphate - reduced + Pyruvate in the cytosol. Malic Enzyme (NADP) (EC 1.1.1.40), encoded by BD80_RS09050. Rhea 18256; KEGG R00216; MetaNetX MNXR101443.
- proton + Oxaloacetate + hydrogenphosphate <=> Carbon dioxide + Water + Phosphoenolpyruvate in the cytosol. phosphoenolpyruvate carboxylase, reversible (EC 4.1.1.31), encoded by BD80_RS03910. MetaNetX MNXR4381.
- glycerone + Phosphoenolpyruvate => Dihydroxyacetone phosphate + Pyruvate in the cytosol. Dihydroxyacetone phosphotransferase (EC 2.7.1.121), encoded by BD80_RS15570 or BD80_RS15570 or BD80_RS15570 or BD80_RS15565 or BD80_RS15570 or BD80_RS15560. MetaNetX MNXR1539.
- Dihydroxyacetone phosphate => methylglyoxal + hydrogenphosphate in the cytosol. Methylglyoxal Synthase (EC 4.2.3.3), encoded by BD80_RS10930. Rhea 17940; KEGG R01016; MetaNetX MNXR101551.
- Reduced glutathione + methylglyoxal => (R)-S-lactoylglutathionate(1-) in the cytosol. Lactoylglutathione Lyase (EC 4.4.1.5), encoded by BD80_RS13665. Rhea 19072; KEGG R02530; MetaNetX MNXR100355.
- Water + (R)-S-lactoylglutathionate(1-) => Reduced glutathione + proton + D-lactate in the cytosol. Hydroxyacylglutathione Hydrolase (EC 3.1.2.6), encoded by BD80_RS19905. Rhea 25248; KEGG R01736; MetaNetX MNXR100353.
- 2 Ferricytochrome c + D-lactate => 2 Ferrocytochrome C + 2 proton + Pyruvate in the cytosol. D-Lactate dehydrogenase irreversible (EC 1.1.2.4, 1.1.2.5), encoded by BD80_RS15805 or BD80_RS12125. MetaNetX MNXR68632.
- D-lactate + Ubiquinone-8 => Pyruvate + Ubiquinol-8 in the cytosol. D-lactate dehydrogenase (EC 1.1.2.4), encoded by BD80_RS15805 or BD80_RS12125. MetaNetX MNXR69308.

Genes: BD80_RS09090, BD80_RS15290, BD80_RS20015, BD80_RS0125020, BD80_RS09855, BD80_RS07525, BD80_RS10960, BD80_RS18135, BD80_RS18130, BD80_RS01680, BD80_RS00665, BD80_RS03585, BD80_RS15570, BD80_RS15565, BD80_RS15560, BD80_RS15805, BD80_RS12125, BD80_RS19905, BD80_RS13880, BD80_RS13665, BD80_RS02645, BD80_RS09050, BD80_RS10930, BD80_RS17590, BD80_RS07530, BD80_RS10650, BD80_RS03935, BD80_RS17595, BD80_RS10645, BD80_RS03930, BD80_RS10475, BD80_RS03910, BD80_RS09850